MetaCyc:L-tyrosine biosynthesis II in an organism or community that the file does not name
Subsystem of Model Exported from COBRA Toolbox (emilpaulitz/PCM), a genome-scale metabolic model of an organism or community that the file does not name. It holds 7 reactions and 3 genes.

1. L-arogenate:NADP+ oxidoreductase, EC 1.3.1.78
   NADP+ + Arogenate → NADPH + L-Tyrosine + CO2, carbon dioxide  (chloroplast)
   Genes: ATCol_0_1G24080

2. Chorismate pyruvatemutase, EC 5.4.99.5
   Chorismate → Prephenate  (chloroplast)
   Genes: ATCol_0_3G36980

3. Chorismate pyruvatemutase (reversible), EC 5.4.99.5
   Prephenate → Chorismate  (chloroplast)
   Genes: ATCol_0_3G36980

4. L-arogenate:2-oxoglutarate aminotransferase (reversible)
   Aspartate + Prephenate → Oxaloacetate + Arogenate  (chloroplast)
   Genes: ATCol_0_2G27900
   Note: Imported from aragem model, gpr from Uniprot

5. L-arogenate:2-oxoglutarate aminotransferase
   Oxaloacetate + Arogenate → Aspartate + Prephenate  (chloroplast)
   Genes: ATCol_0_2G27900
   Note: Imported from aragem model, gpr from Uniprot

6. L-arogenate:2-oxoglutarate aminotransferase (reversible), EC 2.6.1.79
   Glutamate + Prephenate → alpha-Ketoglutarate, 2-Oxoglutarate + Arogenate  (chloroplast)
   Genes: ATCol_0_2G27900

7. L-arogenate:2-oxoglutarate aminotransferase, EC 2.6.1.79
   alpha-Ketoglutarate, 2-Oxoglutarate + Arogenate → Glutamate + Prephenate  (chloroplast)
   Genes: ATCol_0_2G27900